reconC (resendislab/Modeling_Heterogeneity_Cancer_Metabolism_MICOM): Transport, extracellular
Organism: Homo sapiens
79 reactions and 39 genes.

- H+ [extracellular space] + acetate [extracellular space] ⇌ H+ [cytoplasm] + acetate [cytoplasm]. acetate reversible transport via proton symport, no gene assigned. PMID 9651205.
- H+ [cytoplasm] + 2 sodium(1+) [extracellular space] + L-alanine [extracellular space] ⇌ H+ [extracellular space] + 2 sodium(1+) [cytoplasm] + L-alanine [cytoplasm]. Alanine transport (Na, H coupled), encoded by SLC38A3 [HGNC:18044] or SLC38A5 [HGNC:18070]. PMID 10823827, 12845534. SAB based om PMID 10823827
- L-alanine [extracellular space] + L-glutamine [cytoplasm] ⇌ L-alanine [cytoplasm] + L-glutamine [extracellular space]. L-alanine/glutamine reversible exchange, encoded by SLC3A2 [HGNC:11026] and SLC7A10 [HGNC:11058]. PMID 10734121, 10863037, 14770310.
- L-alanine [extracellular space] + glycine [cytoplasm] ⇌ L-alanine [cytoplasm] + glycine [extracellular space]. L-alanine/glycine reversible exchange, encoded by SLC3A2 [HGNC:11026] and SLC7A10 [HGNC:11058]. PMID 10734121, 10863037, 14770310.
- glycine [cytoplasm] + L-serine [extracellular space] ⇌ glycine [extracellular space] + L-serine [cytoplasm]. L-Serine/Glycine reversible exchange, encoded by SLC3A2 [HGNC:11026] and SLC7A10 [HGNC:11058]. PMID 10734121, 10863037, 14770310.
- glycine [cytoplasm] + L-threonine [extracellular space] ⇌ glycine [extracellular space] + L-threonine [cytoplasm]. L-threonine/glycine reversible exchange, encoded by SLC3A2 [HGNC:11026] and SLC7A10 [HGNC:11058]. PMID 10734121, 10863037, 14770310.
- 3 sodium(1+) [extracellular space] + glycine [extracellular space] + chloride [extracellular space] ⇌ 3 sodium(1+) [cytoplasm] + glycine [cytoplasm] + chloride [cytoplasm]. glycine reversible transport via sodium and chloride symport (3:1:1), encoded by SLC6A5 [HGNC:11051]. PMID 12719981.
- H2O [cytoplasm] + ATP(4-) [cytoplasm] + glycine [cytoplasm] → ADP(3-) [cytoplasm] + H+ [cytoplasm] + phosphate [cytoplasm] + glycine [extracellular space]. Glycine secretion via secretory vesicle (ATP driven), encoded by SLC32A1 [HGNC:11018]. PMID 12750892, 15383652. SAB This reaction represents the ATP driven secretion of glu from the cell. It leaves out the vesicle because a compartment is not available for that. ATP demand is not known for sure stoichiometrically, but 1:1 H coupling ratio is assumed, which could translate to 3 gly/ATP.
- H+ [cytoplasm] + sodium(1+) [extracellular space] + glycine [extracellular space] ⇌ H+ [extracellular space] + sodium(1+) [cytoplasm] + glycine [cytoplasm]. transport of Glycine into the cell coupled with co-transport with Sodium and counter transport with proton by SNAT5 transporter., encoded by SLC38A5 [HGNC:18070]. PMID 12845534, 18195088. SNAT5 performs both symport with sodium and antiport with proton, for the net transport of neutral amino acid into the cell. Cellular localization has been reported in stomach, brain, liver, lung, small intestine, spleen, colon and kidney. (PMID: 12845534)
- glycine [cytoplasm] + L-lysinium(1+) [extracellular space] → glycine [extracellular space] + L-lysinium(1+) [cytoplasm]. Amino Acid-Polyamine-Organocation (APC) TCDB:2.A.3.8.15, encoded by SLC7A9 [HGNC:11067]. PMID 14770309, 14770310.
- glycine [cytoplasm] + L-histidine [extracellular space] → glycine [extracellular space] + L-histidine [cytoplasm]. Amino Acid-Polyamine-Organocation (APC) TCDB:2.A.3.8.15, encoded by SLC7A9 [HGNC:11067]. PMID 14770309, 14770310.
- H+ [cytoplasm] + 2 sodium(1+) [extracellular space] + L-histidine [extracellular space] ⇌ H+ [extracellular space] + 2 sodium(1+) [cytoplasm] + L-histidine [cytoplasm]. Histidine transport (Na, H coupled), encoded by SLC38A3 [HGNC:18044]. PMID 10823827, 12845534. SAB based om PMID 10823827
- H+ [cytoplasm] + 2 sodium(1+) [extracellular space] + L-asparagine [extracellular space] ⇌ H+ [extracellular space] + 2 sodium(1+) [cytoplasm] + L-asparagine [cytoplasm]. Asparagine transport (Na, H coupled), encoded by SLC38A3 [HGNC:18044] or SLC38A5 [HGNC:18070]. PMID 10823827, 12845534. SAB based om PMID 10823827
- L-asparagine [cytoplasm] + L-citrulline [extracellular space] → L-asparagine [extracellular space] + L-citrulline [cytoplasm]. Amino Acid-Polyamine-Organocation (APC) TCDB:2.A.3.8.15, encoded by SLC7A9 [HGNC:11067]. PMID 14770309, 14770310.
- L-citrulline [cytoplasm] ⇌ L-citrulline [extracellular space]. Amino Acid-Polyamine-Organocation (APC) TCDB:2.A.3.3.2, no gene assigned. PMID 10049700, 10072483, 10391915, 10574970, 11004451, 11311135, 11389679, 11557028, 11564694, 11742812, 11827462, 12117417, 12824232, 12883891, 14574404, 14770310, 15465786, 16082501, 16288981, 17466261, 1904693, 4424190, 6432599, 7690540, 7718542, 9751058, 9759917, 9868191.
- sodium(1+) [extracellular space] + choline [extracellular space] ⇌ sodium(1+) [cytoplasm] + choline [cytoplasm]. choline, sodium cotransport, encoded by SLC5A7 [HGNC:14025]. PMID 11027560, 11068039, 12675135.
- 2 sodium(1+) [extracellular space] + dopaminium(1+) [extracellular space] ⇌ 2 sodium(1+) [cytoplasm] + dopaminium(1+) [cytoplasm]. Dopamine reversible transport in via sodium symport (1:2), encoded by SLC6A2 [HGNC:11048] or SLC6A3 [HGNC:11049]. PMID 12719981.
- H2O [cytoplasm] + ATP(4-) [cytoplasm] + dopaminium(1+) [cytoplasm] → ADP(3-) [cytoplasm] + H+ [cytoplasm] + phosphate [cytoplasm] + dopaminium(1+) [extracellular space]. Dopamine secretion via secretory vesicle (ATP driven), encoded by SLC18A1 [HGNC:10934] or SLC18A2 [HGNC:10935]. PMID 12827358, 15383652. SAB This reaction represents the ATP driven secretion of dopa from the cell. It leaves out the vesicle because that is not a compartment. ATP:H ratio is assumed as 1:3 for vacuolar ATPase and substrate:h ratio is 1:2. This gives a 3:2 ratio for substrate:ATP
- H+ [cytoplasm] + 2 sodium(1+) [extracellular space] + L-glutamine [extracellular space] ⇌ H+ [extracellular space] + 2 sodium(1+) [cytoplasm] + L-glutamine [cytoplasm]. Glutamine transport (Na, H coupled), encoded by SLC38A3 [HGNC:18044] or SLC38A5 [HGNC:18070]. PMID 10823827, 12845534. SAB based om PMID 10823827
- D-alanine [extracellular space] + L-glutamine [cytoplasm] ⇌ D-alanine [cytoplasm] + L-glutamine [extracellular space]. L-alanine/glutamine reversible exchange, encoded by SLC3A2 [HGNC:11026] and SLC7A10 [HGNC:11058]. PMID 10734121, 10863037, 14770310.
- D-alanine [cytoplasm] → D-alanine [extracellular space]. exit of D-alanine from the enterocytes, no gene assigned. no specific transporter for exit of D-alanine could be found, so diffusion mechanism is assumed.
- L-cysteine [extracellular space] + L-glutamine [cytoplasm] ⇌ L-cysteine [cytoplasm] + L-glutamine [extracellular space]. L-cysteine/L-glutamine reversible exchanger, encoded by (SLC3A2 [HGNC:11026] and SLC7A10 [HGNC:11058]) or (SLC3A2 [HGNC:11026] and SLC7A5 [HGNC:11063]). PMID 10734121, 10863037, 14770310.
- L-cysteine [cytoplasm] + L-lysinium(1+) [extracellular space] → L-cysteine [extracellular space] + L-lysinium(1+) [cytoplasm]. Amino Acid-Polyamine-Organocation (APC) TCDB:2.A.3.8.15, encoded by SLC7A9 [HGNC:11067]. PMID 14770309, 14770310.
- H+ [cytoplasm] + sodium(1+) [extracellular space] + L-cysteine [extracellular space] ⇌ H+ [extracellular space] + sodium(1+) [cytoplasm] + L-cysteine [cytoplasm]. transport of L-Cysteine into the cell coupled with co-transport with Sodium and counter transport with proton by SNAT5 transporter., encoded by SLC38A5 [HGNC:18070]. PMID 12845534, 18195088. SNAT5 performs both symport with sodium and antiport with proton, for the net transport of neutral amino acid into the cell. Cellular localization has been reported in stomach, brain, liver, lung, small intestine, spleen, colon and kidney. (PMID: 12845534)
- 2 sodium(1+) [extracellular space] + glycine betaine [extracellular space] ⇌ 2 sodium(1+) [cytoplasm] + glycine betaine [cytoplasm]. Betaine transport (sodium symport) (2:1), encoded by SLC6A12 [HGNC:11045]. PMID 12719981.
- 3 sodium(1+) [extracellular space] + phosphate [extracellular space] ⇌ phosphate [cytoplasm] + 3 sodium(1+) [cytoplasm]. phosphate transport in/out via three Na+ symporter, encoded by SLC17A4 [HGNC:10932] or SLC17A3 [HGNC:10931] or SLC17A2 [HGNC:10930] or SLC17A1 [HGNC:10929] or SLC34A1 [HGNC:11019] or SLC34A2 [HGNC:11020]. PMID 12750889, 12811560, 8815811. Merged GPRs from PIt7 and PIt7r. May 2011 IT
- H+ [cytoplasm] + 2 sodium(1+) [extracellular space] + L-serine [extracellular space] ⇌ H+ [extracellular space] + 2 sodium(1+) [cytoplasm] + L-serine [cytoplasm]. Serine transport (Na, H coupled), encoded by SLC38A5 [HGNC:18070]. PMID 12845534. SAB based on PMID 12845534
- 2 sodium(1+) [extracellular space] + sulfate [extracellular space] ⇌ 2 sodium(1+) [cytoplasm] + sulfate [cytoplasm]. sulfate transport via sodium symport, encoded by SLC13A4 [HGNC:15827]. PMID 10535998, 15607730.
- 2 sodium(1+) [extracellular space] + succinate(2-) [extracellular space] ⇌ 2 sodium(1+) [cytoplasm] + succinate(2-) [cytoplasm]. succinate transport via sodium symport, encoded by SLC13A2 [HGNC:10917]. PMID 8946005, 8967342.
- 4 sodium(1+) [extracellular space] + citrate(3-) [extracellular space] ⇌ 4 sodium(1+) [cytoplasm] + citrate(3-) [cytoplasm]. citrate transport via sodium symport, encoded by SLC13A5 [HGNC:23089]. PMID 12177002, 12445824.
- H+ [extracellular space] + citrate(3-) [extracellular space] ⇌ H+ [cytoplasm] + citrate(3-) [cytoplasm]. Active transport, no gene assigned. PMID 10049700, 10574970, 11389679, 11557028, 11564694, 12824232, 12930836, 14574404, 16288981, 911815.
- 2 sodium(1+) [extracellular space] + myo-inositol [extracellular space] ⇌ 2 sodium(1+) [cytoplasm] + myo-inositol [cytoplasm]. inositol transport via sodium symport, encoded by SLC5A11 [HGNC:23091]. PMID 12039040, 12133831.
- H+ [extracellular space] + myo-inositol [extracellular space] ⇌ H+ [cytoplasm] + myo-inositol [cytoplasm]. inositol transport in via proton symport, encoded by SLC2A13 [HGNC:15956]. PMID 11500374, 12750891.
- 2 sodium(1+) [extracellular space] + L-proline [extracellular space] ⇌ 2 sodium(1+) [cytoplasm] + L-proline [cytoplasm]. Proline transport (sodium symport) (2:1), encoded by SLC6A7 [HGNC:11054]. PMID 12719981.
- 3 hydrogencarbonate [extracellular space] + sodium(1+) [extracellular space] ⇌ 3 hydrogencarbonate [cytoplasm] + sodium(1+) [cytoplasm]. Bicarbonate transport (Na/HCO3 1:3 cotransport), encoded by SLC4A4 [HGNC:11030]. PMID 11875267. Na/hco3 co-transporter, expressed at the basolateral side, meant for uptake of hco3, expressed highly in the intestine (NBC1).
- hydrogencarbonate [cytoplasm] + glutathionate(1-) [cytoplasm] + histaminium [extracellular space] ⇌ hydrogencarbonate [extracellular space] + glutathionate(1-) [extracellular space] + histaminium [cytoplasm]. Resistance-Nodulation-Cell Division (RND) TCDB:2.A.60.1.14, encoded by SLCO1A2 [HGNC:10956]. PMID 14579113.
- L-glutamine [cytoplasm] + L-serine [extracellular space] ⇌ L-glutamine [extracellular space] + L-serine [cytoplasm]. L-Serine/Glutamine reversible exchange, encoded by SLC3A2 [HGNC:11026] and SLC7A10 [HGNC:11058]. PMID 10734121, 10863037, 14770310.
- L-glutamine [cytoplasm] + L-threonine [extracellular space] ⇌ L-glutamine [extracellular space] + L-threonine [cytoplasm]. L-threonine/glycine reversible exchange, encoded by SLC3A2 [HGNC:11026] and SLC7A10 [HGNC:11058]. PMID 10734121, 10863037, 14770310.
- L-glutamine [cytoplasm] + L-histidine [extracellular space] → L-glutamine [extracellular space] + L-histidine [cytoplasm]. Amino Acid-Polyamine-Organocation (APC) TCDB:2.A.3.8.15, encoded by SLC7A9 [HGNC:11067]. PMID 14770309, 14770310.
- CO2 [extracellular space] ⇌ CO2 [cytoplasm]. CO2 transporter via diffusion, no gene assigned. tv renamed from CO2TPr to CO2t NCD
- hydrogen peroxide [extracellular space] ⇌ hydrogen peroxide [cytoplasm]. hydrogen peroxide transport via diffusion, no gene assigned. PMID 2989289.
- L-histidine [extracellular space] → L-histidine [cytoplasm]. L-histidine transport via diffusion (extracellular to cytosol), encoded by SLC38A4 [HGNC:14679]. PMID 11342143, 11414754.
- methylglyoxal [cytoplasm] → methylglyoxal [extracellular space]. Methylglyoxal transport (cytosol to extracellular), no gene assigned.
- ammonium [cytoplasm] + H+ [extracellular space] ⇌ H+ [cytoplasm] + ammonium [extracellular space]. ammonia transport via proton antiport, encoded by RHAG [HGNC:10006] or RHBG [HGNC:14572]. PMID 10444453, 11024028, 12920597, 1417776, 14966114, 15284342, 8595899.
- dioxygen [extracellular space] ⇌ dioxygen [cytoplasm]. o2 transport (diffusion), no gene assigned. tv renamed from O2TP to O2t to avoid confusion with transport reaction from cytosol to peroxisome NCD
- phosphatidylethanolamine [extracellular space] ⇌ phosphatidylethanolamine [cytoplasm]. phosphatidylethanolamine transport, no gene assigned. PMID 11591435, 12814641, 15599942, 1679347, 7487879, 8188243.
- phosphatidylglycerol(1-) [extracellular space] ⇌ phosphatidylglycerol(1-) [cytoplasm]. phosphatidylglycerol transport (EC 3.1.3.18), no gene assigned. PMID 2164460, 6290284.
- fatty acid anion [extracellular space] ⇌ fatty acid anion [cytoplasm]. RTOTAL transport, no gene assigned. PMID 14598172.
- sphingosylphosphocholine acid [cytoplasm] ⇌ sphingosylphosphocholine acid [extracellular space]. sphingosylphosphorylcholine transport (diffusion), no gene assigned. PMID 12069827.
- all-cis-5,8,11,14,17-icosapentaenoate [extracellular space] ⇌ all-cis-5,8,11,14,17-icosapentaenoate [cytoplasm]. fatty acid transport via diffusion, no gene assigned. PMID 11788354, 12864740.
- calciol [cytoplasm] → calciol [extracellular space]. Vitamin D3 release, no gene assigned. I am not sure how vitamin D3 is released from Skin cells based on Vitamins, G.F.M. Ball,2004, Blackwell publishing, 1st ed (book) pg.193 IT
- orotate [extracellular space] ⇌ orotate [cytoplasm]. Postulated transport reaction, no gene assigned. PMID 7419607.
- L-glutamate(1-) [cytoplasm] + orotate [extracellular space] ⇌ L-glutamate(1-) [extracellular space] + orotate [cytoplasm]. Orotate-Glutamate Antiport, encoded by SLC22A7 [HGNC:10971].
- sodium(1+) [extracellular space] + L-glutamate(1-) [extracellular space] → sodium(1+) [cytoplasm] + L-glutamate(1-) [cytoplasm]. Major Facilitator(MFS) TCDB:2.A.18.6.3, no gene assigned. PMID 10823827.
- H2O [cytoplasm] + ATP(4-) [cytoplasm] + L-glutamate(1-) [cytoplasm] → ADP(3-) [cytoplasm] + H+ [cytoplasm] + phosphate [cytoplasm] + L-glutamate(1-) [extracellular space]. L-glutamate secretion via secretory vesicle (ATP driven) (EC 3.6.3.21), encoded by SLC17A6 [HGNC:16703] or SLC17A7 [HGNC:16704] or SLC17A8 [HGNC:20151]. PMID 11432869, 12811560, 15383652. SAB This reaction represents the ATP driven secretion of glu from the cell. It leaves out the vesicle because a compartment is not available for that. ATP demand is not known stoichiometrically.
- UTP(4-) [cytoplasm] ⇌ UTP(4-) [extracellular space]. Facilitated diffusion, no gene assigned. PMID 179827, 9305892.
- sodium(1+) [extracellular space] + L-aspartate(1-) [extracellular space] → sodium(1+) [cytoplasm] + L-aspartate(1-) [cytoplasm]. Major Facilitator(MFS) TCDB:2.A.18.6.3, no gene assigned. PMID 10823827.
- phosphate [cytoplasm] → phosphate [extracellular space]. Facilitated diffusion (EC 4.2.1.1), no gene assigned. PMID 10938543, 11493685, 12713833, 12747791, 14640555, 17259996, 17504134, 17826101, 7011879, 7672338.
- glutathionate(1-) [cytoplasm] → glutathionate(1-) [extracellular space]. Utilized transport, no gene assigned. PMID 15845416.
- H2O [cytoplasm] + ATP(4-) [cytoplasm] + oleate [cytoplasm] → ADP(3-) [cytoplasm] + H+ [cytoplasm] + phosphate [cytoplasm] + oleate [extracellular space]. ATP-binding Cassette (ABC) TCDB:3.A.1.211.1, encoded by ABCA1 [HGNC:29]. PMID 16858612.
- sodium(1+) [extracellular space] + phosphate [extracellular space] → phosphate [cytoplasm] + sodium(1+) [cytoplasm]. Major Facilitator(MFS) TCDB:2.A.1.14.6, encoded by SLC17A1 [HGNC:10929]. PMID 12811560.
- acetylcholine [extracellular space] ⇌ acetylcholine [cytoplasm]. Major Facilitator(MFS) TCDB:2.A.1.19.1, encoded by SLC22A1 [HGNC:10963]. PMID 12883891.
- cholesterol [cytoplasm] → cholesterol [extracellular space]. CHOLESTTDe vesicular transport, no gene assigned. transported in chylomicrons into lymph
- S-sulfo-L-cysteine [cytoplasm] ⇌ S-sulfo-L-cysteine [extracellular space]. Exit of sulfocysteine into extra-cellular space, no gene assigned. PMID 2621485. sulfocysteine is exfreted in urine
- 4-methyl-2-oxopentanoate [extracellular space] ⇌ 4-methyl-2-oxopentanoate [cytoplasm]. Transport of 4-methyl-2-oxopentanoate, no gene assigned.
- 5-amino-1-(5-phospho-D-ribosyl)imidazole-4-carboxamide(2-) [extracellular space] ⇌ 5-amino-1-(5-phospho-D-ribosyl)imidazole-4-carboxamide(2-) [cytoplasm]. Transport of 5-amino-1-(5-phospho-D-ribosyl)imidazole-4-carboxamide(2-), no gene assigned.
- N-carbamoyl-L-aspartate(2-) [extracellular space] ⇌ N-carbamoyl-L-aspartate(2-) [cytoplasm]. Transport of N-carbamoyl-L-aspartate, no gene assigned.
- sn-glycerol 3-phosphate(2-) [extracellular space] ⇌ sn-glycerol 3-phosphate(2-) [cytoplasm]. glycerol 3-phosphate transport, no gene assigned.
- H+ [extracellular space] + (R)-3-hydroxybutyrate [extracellular space] ⇌ H+ [cytoplasm] + (R)-3-hydroxybutyrate [cytoplasm]. (R)-3-Hydroxybutanoate transport via H+ symport, no gene assigned. PMID 1408469, 16380372.
- 2-oxoglutarate(2-) [extracellular space] + (R)-3-hydroxybutyrate [cytoplasm] ⇌ 2-oxoglutarate(2-) [cytoplasm] + (R)-3-hydroxybutyrate [extracellular space]. Major Facilitator(MFS) TCDB:2.A.1.13.1, no gene assigned. PMID 12739169.
- 2-oxoglutarate(2-) [cytoplasm] + pyruvate [extracellular space] ⇌ pyruvate [cytoplasm] + 2-oxoglutarate(2-) [extracellular space]. Major Facilitator(MFS) TCDB:2.A.1.13.1, no gene assigned. PMID 12739169.
- acetoacetate [cytoplasm] + 2-oxoglutarate(2-) [extracellular space] ⇌ 2-oxoglutarate(2-) [cytoplasm] + acetoacetate [extracellular space]. Major Facilitator(MFS) TCDB:2.A.1.13.1, no gene assigned. PMID 12739169.
- acetoacetate [cytoplasm] + all-trans-retinoate [extracellular space] ⇌ acetoacetate [extracellular space] + all-trans-retinoate [cytoplasm]. Major Facilitator(MFS) TCDB:2.A.1.13.1, no gene assigned. PMID 12739169.
- all-trans-retinoate [cytoplasm] ⇌ all-trans-retinoate [extracellular space]. retinoic acid transport, no gene assigned. PMID 8630327.
- pyruvate [extracellular space] + all-trans-retinoate [cytoplasm] ⇌ pyruvate [cytoplasm] + all-trans-retinoate [extracellular space]. Major Facilitator(MFS) TCDB:2.A.1.13.1, no gene assigned. PMID 12739169.
- (R)-3-hydroxybutyrate [cytoplasm] + all-trans-retinoate [extracellular space] ⇌ (R)-3-hydroxybutyrate [extracellular space] + all-trans-retinoate [cytoplasm]. Major Facilitator(MFS) TCDB:2.A.1.13.1, no gene assigned. PMID 12739169.
- 2 H+ [extracellular space] + D-glucopyranose [extracellular space] ⇌ 2 H+ [cytoplasm] + D-glucopyranose [cytoplasm]. D-glucose transport in via proton symport, encoded by SLC5A1 [HGNC:11036]. PMID 11024018, 11034615, 12748858, 2490366, 8063771.
- D-glucopyranose [cytoplasm] → D-glucopyranose [extracellular space]. Transport of glucose into the portal blood, encoded by SLC2A2 [HGNC:11006]. PMID 17786952. GLUT-2 can also move to the apical surface and aid in glucose import into the cell under fully fed state (PMID: 17786952)
- H2O [cytoplasm] + ATP(4-) [cytoplasm] + 2 sodium(1+) [extracellular space] + D-glucopyranose [extracellular space] → ADP(3-) [cytoplasm] + H+ [cytoplasm] + phosphate [cytoplasm] + 2 sodium(1+) [cytoplasm] + D-glucopyranose [cytoplasm]. transport of D-glucose from extracellular space to cytosol of mucosal cells in small intestine, encoded by SLC5A1 [HGNC:11036]. PMID 17468205, 7730974, 14642859, 20522896. SGLT-1 can also transport sugars coupled with H+ instead of Na+, under conditions of decreased extra-cellular ph. However, the affinity for glucose decreases with H+ coupled transport. (PMID: 17468205). The transport system is energized by Na/K ATPase activity (PMID: 7730974, Journal of animal science (2001) volume 79, (E suppl) E59:E72). Reversible transport for SGLT-1 has been suggested in a 6-state model in PMCID: PMC3000923.

Genes: SLC3A2, SLC7A10, SLC38A3, SLC38A5, SLC5A7, SLC7A5, SLC6A2, SLC6A3, SLC18A1, SLC18A2, SLC5A1, SLC17A6, SLC17A7, SLC17A8, SLC6A12, SLC32A1, SLC38A4, SLC2A13, RHAG, RHBG, SLC17A4, SLC17A3, SLC17A2, SLC17A1, SLC34A1, SLC34A2, SLC13A4, SLC13A2, ABCA1, SLC7A9, SLCO1A2, SLC22A1, SLC13A5, SLC6A5, SLC5A11, SLC6A7, SLC4A4, SLC2A2, SLC22A7